Organism: Homo sapiens
Category: Metabolic

Summary:
A triglyceride (TG, triacylglycerol, TAG, or triacylglyceride) is an ester derived from glycerol and three fatty acids. Triglycerides are the main constituents of body fat in humans and other animals, as well as vegetable fat. They are also present in the blood to enable the bidirectional transference of adipose fat and blood glucose from the liver, and are a major component of human skin oils. (Wikipedia) De novo biosynthesis of triglycerides is also known as the phosphatidic acid pathway, and it is mainly associated with the liver and adipose tissue. All membrane-localized enzymes are coloured dark green in the image. First, dihydroxyacetone phosphate (or glycerone phosphate) from glycolysis is used by the cytosolic enzyme glycerol-3-phosphate dehydrogenase [NAD(+)] to synthesize sn-glycerol 3-phosphate. Second, the mitochondrial outer membrane enzyme glycerol-3-phosphate acyltransferase esterifies an acyl-group to the sn-1 position of sn-glycerol 3-phosphate to form 1-acyl-sn-glycerol 3-phosphate (lysophosphatidic acid or LPA). The next three steps are localized to the endoplasmic reticulum membrane. The enzyme 1-acyl-sn-glycerol-3-phosphate acyltransferase converts LPA into phosphatidic acid (1,2-diacyl-sn-glycerol 3-phosphate) by esterifying an acyl-group to the sn-2 position of the glycerol backbone. Next, magnesium-dependent phosphatidate phosphatase catalyzes the conversion of phosphatidic acid into diacylglycerol. Last, the enzyme diacylglycerol O-acyltransferase synthesizes triacylglycerol from diacylglycerol and a fatty acyl-CoA.

Reactions and transport:
1. NADH + Dihydroxyacetone phosphate + Hydrogen Ion => NAD + Glycerol 3-phosphate; catalyst: Glycerol-3-phosphate dehydrogenase [NAD(+)], cytoplasmic (GPD1)
2. Isotetracosanoyl-CoA + Glycerol 3-phosphate => Coenzyme A + LPA(i-24:0/0:0); catalyst: Glycerol-3-phosphate acyltransferase 1, mitochondrial (GPAM)
3. LPA(i-24:0/0:0) + Isodocosanoyl-CoA => Coenzyme A + PA(i-24:0/i-22:0); catalyst: 1-acyl-sn-glycerol-3-phosphate acyltransferase alpha (AGPAT1)
4. PA(i-24:0/i-22:0) + Water => DG(i-24:0/i-22:0/0:0) + Phosphate; catalyst: Phosphatidate phosphatase LPIN1 (LPIN1)
5. Anteisopentadecanoyl-CoA + DG(i-24:0/i-22:0/0:0) => Coenzyme A + TG(i-24:0/i-22:0/a-15:0); catalyst: Diacylglycerol O-acyltransferase 1 (DGAT1)

Linked pathways:
Glycolysis via Dihydroxyacetone phosphate

Proteins:
Glycerol-3-phosphate acyltransferase 1, mitochondrial (GPAM, Q9HCL2); Glycerol-3-phosphate dehydrogenase [NAD(+)], cytoplasmic (GPD1, P21695); 1-acyl-sn-glycerol-3-phosphate acyltransferase alpha (AGPAT1, Q99943); Diacylglycerol O-acyltransferase 1 (DGAT1, O75907); Phosphatidate phosphatase LPIN1 (LPIN1, Q14693)

Metabolites:
Anteisopentadecanoyl-CoA; Coenzyme A; DG(i-24:0/i-22:0/0:0); Dihydroxyacetone phosphate; Glycerol 3-phosphate; Hydrogen Ion; Isodocosanoyl-CoA; Isotetracosanoyl-CoA; LPA(i-24:0/0:0); NAD; NADH; PA(i-24:0/i-22:0); Phosphate; TG(i-24:0/i-22:0/a-15:0); Water

References:
PMID 18238778, PMID 21873652, PMID 16214399, PMID 8944226, PMID 24549054, PMID 7772607, PMID 14702039, PMID 17974005

Pathway: De Novo Triacylglycerol Biosynthesis TG(i-24:0/i-22:0/a-15:0) (SMP0043277, PW044181)